One subsystem of model_modified (SysBioChalmers/EnzymeConstrained_humanModels), a genome-scale metabolic model of Homo sapiens: 1785 reactions and 360 genes (part 8 of 9).

- 3alpha,7alpha,12alpha-trihydroxy-5beta-cholestanate [cytosol] + Na+ [cytosol] <-> Na+ [extracellular] + 3alpha,7alpha,12alpha-trihydroxy-5beta-cholestanate [extracellular]. Transport of 3Alpha, 7Alpha, 12Alpha-Trihydroxy-5Beta-Cholestanoate, Sodium Symport, encoded by SLC10A1. PMID 19498215.
- H+ [extracellular] + phenylpyruvate [extracellular] <-> H+ [cytosol] + phenylpyruvate [cytosol]. Transport of Phenylpyruvate via Proton Symport, encoded by SLC16A3 or SLC16A1. PMID 4418160.
- H+ [mitochondria] + phenylpyruvate [mitochondria] <-> H+ [cytosol] + phenylpyruvate [cytosol]. Transport of Phenylpyruvate via Proton Symport, Mitochondrial, encoded by MPC1 and MPC2. PMID 22883228, 25748677.
- 1-alkyl-2-lysoglycerol-3-phosphocholine [cytosol] + ATP [cytosol] + H2O [cytosol] -> 1-alkyl-2-lysoglycerol-3-phosphocholine [extracellular] + ADP [cytosol] + H+ [cytosol] + Pi [cytosol]. 1-Alkyl 2-Acylglycerol 3-Phosphocholine Transport (EC 3.6.3.44, 3.6.3.1), encoded by ABCB4 or ATP8B1 or ATP8B2 or ABCA1 or ATP10A. PMID 9070263, 11355874, 25947375.
- ATP [cytosol] + H2O [cytosol] + 15(S)-HETrE [extracellular] -> 15(S)-HETrE [cytosol] + ADP [cytosol] + H+ [cytosol] + Pi [cytosol]. Transport of 15-Hydroxy- (8Z, 11Z, 13E)-Eicosatrienoate, Active, encoded by SLC27A5 or SLC27A1 or SLC27A3 or SLC27A4. PMID 16868315, 17901542, 17495600.
- 2-acetyl-1-alkyl-sn-glycero-3-phosphocholine [cytosol] + ATP [cytosol] + H2O [cytosol] -> 2-acetyl-1-alkyl-sn-glycero-3-phosphocholine [extracellular] + ADP [cytosol] + H+ [cytosol] + Pi [cytosol]. Transport of 1-Alkyl 2-Acteylglycerol 3-Phosphocholine (EC 3.6.3.44, 3.6.3.1), encoded by ABCB4 or ATP8B1 or ATP8B2 or ABCA1 or ATP10A. PMID 9070263, 11355874, 25947375.
- ATP [cytosol] + digalactosylceramidesulfate [cytosol] + H2O [cytosol] -> ADP [cytosol] + digalactosylceramidesulfate [extracellular] + H+ [cytosol] + Pi [cytosol]. Extracellular Transport of Digalactosylceramidesulfate, Active Transport (EC 3.6.3.44), encoded by ABCC1.
- ATP [cytosol] + H2O [cytosol] + SM pool [cytosol] -> ADP [cytosol] + H+ [cytosol] + Pi [cytosol] + SM pool [extracellular]. Extracellular Transport of Sphingomyeline, Active Transport (EC 3.6.3.44), encoded by ABCC1.
- ATP [cytosol] + coproporphyrin I [cytosol] + H2O [cytosol] -> ADP [cytosol] + coproporphyrin I [extracellular] + H+ [cytosol] + Pi [cytosol]. Transport by Atb Binding Cassette Transporter ABCc2 into Extracellular Space (EC 3.6.3.44), encoded by ABCC2. PMID 19656454.
- 2-hydroxyphenylacetate [cytosol] + H+ [cytosol] <-> H+ [extracellular] + 2-hydroxyphenylacetate [extracellular]. 2-Hydroxyphenylacetate Proton Symport, Cytosol (EC 3.6.3.44), encoded by SLC16A1. PMID 15686408.
- ATP [cytosol] + H2O [cytosol] + protoporphyrin [cytosol] -> ADP [cytosol] + H+ [cytosol] + Pi [cytosol] + protoporphyrin [extracellular]. Transport by ABCg2 into Extracellular Space (EC 3.6.3.44), encoded by ABCG2. PMID 20705604.
- H+ [cytosol] + tryptamine [cytosol] <-> H+ [extracellular] + tryptamine [extracellular]. Tryptaminium Transport, Cytosol, encoded by SLC29A4. PMID 16099839, 22396231.
- Na+ [extracellular] + selenomethionine [extracellular] -> Na+ [cytosol] + selenomethionine [cytosol]. Transport in via Sodium Symport into Extracellular Space, encoded by SLC38A2 or SLC22A5 or SLC6A14. PMID 2723818.
- 5(S)-HEPE [cytosol] + ATP [cytosol] + H2O [cytosol] -> ADP [cytosol] + H+ [cytosol] + Pi [cytosol] + 5(S)-HEPE [extracellular]. Transport (ATP-Dependent) into Extracellular Space, encoded by ABCC1 or ABCC4. PMID 18353444, 23945567.
- 5,15-DiHETE [cytosol] + ATP [cytosol] + H2O [cytosol] -> ADP [cytosol] + H+ [cytosol] + Pi [cytosol] + 5,15-DiHETE [extracellular]. Transport (ATP-Dependent) into Extracellular Space (EC 3.6.3.44), encoded by ABCC1 or ABCC4. PMID 18353444, 23945567.
- 15-deoxy-prostaglandin J2 [cytosol] + ATP [cytosol] + H2O [cytosol] -> ADP [cytosol] + H+ [cytosol] + Pi [cytosol] + 15-deoxy-prostaglandin J2 [extracellular]. Transport (ATP-Dependent) into Extracellular Space, encoded by ABCC1 or ABCC4. PMID 12835412, 18353444.
- 11-dehydro-thromboxane B2 [cytosol] + ATP [cytosol] + H2O [cytosol] -> ADP [cytosol] + H+ [cytosol] + Pi [cytosol] + 11-dehydro-thromboxane B2 [extracellular]. Transport (ATP-Dependent) into Extracellular Space (EC 3.6.3.44), encoded by ABCC1 or ABCC4. PMID 12835412, 18353444.
- ATP [cytosol] + coproporphyrin III [cytosol] + H2O [cytosol] -> ADP [cytosol] + coproporphyrin III [extracellular] + H+ [cytosol] + Pi [cytosol]. Transport by Atb Binding Cassette Transporter ABCc2 into Extracellular Space, encoded by ABCC2 or ABCB6. PMID 19656454, 25573285.
- quinonoid dihydrobiopterin [extracellular] <-> quinonoid dihydrobiopterin [cytosol]. Transport by Ent1/Ent2 into Extracellular Space, encoded by SLC29A1 or SLC29A2. PMID 20956085.
- ATP [cytosol] + H2O [cytosol] + sphingosine-1-phosphate [cytosol] -> ADP [cytosol] + H+ [cytosol] + Pi [cytosol] + sphingosine-1-phosphate [extracellular]. Export Mediated by ATP Binding Cassette (ABC) Transporters (EC 3.6.3.44), encoded by ABCC1 or ABCA1.
- H+ [cytosol] + methylamine [extracellular] <-> H+ [extracellular] + methylamine [cytosol]. Transport via Proton Antiport (Ammonium Transporter Rh Type C Or Type B) into Extracellular Space, encoded by RHCG.
- Na+ [extracellular] + hexadecenoylcarnitine(9) [extracellular] -> hexadecenoylcarnitine(9) [cytosol] + Na+ [cytosol]. Uptake via Octn2 Transporter into Extracellular Space, encoded by SLC1A5 or SLC22A5. PMID 9685390, 11306651.
- calcitriol [extracellular] -> calcitriol [cytosol]. Transport As Vitamin D, encoded by SCARB1.
- 15(R)-HEPE [endoplasmic reticulum] + ATP [endoplasmic reticulum] + H2O [endoplasmic reticulum] -> 15(R)-HEPE [cytosol] + ADP [endoplasmic reticulum] + H+ [endoplasmic reticulum] + Pi [endoplasmic reticulum]. Transport of 15(R)-HEPE, Endoplasmatic Reticulum, Active Transport, no gene assigned. PMID 24653705, 9831619, 5555776, 23104810.
- cocaine [extracellular] <-> cocaine [cytosol]. Transport of Cocaine, no gene assigned.
- cocaine [cytosol] <-> cocaine [endoplasmic reticulum]. Transport of Cocaine, Endoplasmic Reticulum, no gene assigned.
- ATP [cytosol] + H2O [cytosol] + Dopamine-4-O-Glucuronide [cytosol] -> ADP [cytosol] + H+ [cytosol] + Pi [cytosol] + Dopamine-4-O-Glucuronide [extracellular]. Dopamine 4-O-Glucuronide Transport (EC 3.6.3.44), encoded by ABCC1.
- ATP [cytosol] + H2O [cytosol] + Dopamine-3-O-Glucuronide [cytosol] -> ADP [cytosol] + H+ [cytosol] + Pi [cytosol] + Dopamine-3-O-Glucuronide [extracellular]. Dopamine 3-O-Glucuronide Transport (EC 3.6.3.44), encoded by ABCC1. PMID 8640791.
- 5-S-glutathionyl-L-dopa [cytosol] + ATP [cytosol] + H2O [cytosol] -> ADP [cytosol] + H+ [cytosol] + Pi [cytosol] + 5-S-glutathionyl-L-dopa [extracellular]. Transport of 5-S-Glutathionyl-L-Dopa (EC 3.6.3.44), encoded by RALBP1 or ABCC1. PMID 9164836.
- 5-S-glutathionyl-dopamine [cytosol] + ATP [cytosol] + H2O [cytosol] -> ADP [cytosol] + H+ [cytosol] + Pi [cytosol] + 5-S-glutathionyl-dopamine [extracellular]. Transport of 5-S-Glutathionyl-Dopamine (EC 3.6.3.44), encoded by RALBP1 or ABCC1.
- GA1 [extracellular] -> GA1 [lysosome]. Ganglioside Ga1 (Asialo Gm1) Endocytosis, no gene assigned.
- Galactosyl Glucosyl Ceramide [extracellular] -> Galactosyl Glucosyl Ceramide [Golgi apparatus]. Lactosylceramide Endocytosis, no gene assigned.
- Ganglioside Gm1 [extracellular] -> Ganglioside Gm1 [lysosome]. Ganglioside Gm1 Endocytosis, no gene assigned.
- dihydroceramide pool [cytosol] -> dihydroceramide pool [Golgi apparatus]. Dihydroceramide Transport, Golgi Apparatus, no gene assigned.
- dihydroceramide pool [cytosol] -> dihydroceramide pool [endoplasmic reticulum]. Dihydroceramide Transport, Endoplasmatic Reticulum, no gene assigned.
- ADP [Golgi apparatus] + ATP [cytosol] -> ADP [cytosol] + ATP [Golgi apparatus]. ADP/ATP Transporter, Golgi, no gene assigned.
- GD1b [cytosol] <-> GD1b [lysosome]. Transport of Gd1B, no gene assigned.
- ATP [cytosol] + H2O [cytosol] + Cholic acid-24glucuronide, CA-24G [cytosol] -> ADP [cytosol] + H+ [cytosol] + Pi [cytosol] + Cholic acid-24glucuronide, CA-24G [extracellular]. Glucuronidated bile acid excretion (CA-24G), encoded by ABCC2 or ABCG2. PMID 10529008, 25210150.
- ATP [cytosol] + H2O [cytosol] + Chenodeoxycholic acid-24glucuronide, CDCA-24G [cytosol] -> ADP [cytosol] + H+ [cytosol] + Pi [cytosol] + Chenodeoxycholic acid-24glucuronide, CDCA-24G [extracellular]. Glucuronidated bile acid excretion (CDCA-24G), encoded by ABCC2 or ABCG2. PMID 10529008, 25210150.
- ATP [cytosol] + H2O [cytosol] + Chenodeoxycholic acid-3glucuronide, CDCA-3G [cytosol] -> ADP [cytosol] + H+ [cytosol] + Pi [cytosol] + Chenodeoxycholic acid-3glucuronide, CDCA-3G [extracellular]. Glucuronidated bile acid excretion (CDCA-3G), encoded by ABCC2 or ABCG2. PMID 10529008, 25210150.
- ATP [cytosol] + H2O [cytosol] + Deoxycholic acid-24glucuronide, CDA-24G [cytosol] -> ADP [cytosol] + H+ [cytosol] + Pi [cytosol] + Deoxycholic acid-24glucuronide, CDA-24G [extracellular]. Glucuronidated bile acid excretion (DCA-24g), encoded by ABCC2 or ABCG2. PMID 10529008, 25210150.
- ATP [cytosol] + H2O [cytosol] + Deoxycholic acid-3glucuronide, CDA-3G [cytosol] -> ADP [cytosol] + H+ [cytosol] + Pi [cytosol] + Deoxycholic acid-3glucuronide, CDA-3G [extracellular]. Glucuronidated bile acid excretion (DCA-3G), encoded by ABCC2 or ABCG2. PMID 10529008, 25210150.
- ATP [cytosol] + H2O [cytosol] + Hyocholic acid-24glucuronide, HCA-24G [cytosol] -> ADP [cytosol] + H+ [cytosol] + Pi [cytosol] + Hyocholic acid-24glucuronide, HCA-24G [extracellular]. Glucuronidated bile acid excretion (HCA-24G), encoded by ABCC2 or ABCG2. PMID 10529008, 25210150.
- ATP [cytosol] + H2O [cytosol] + Hyocholic acid-6glucuronide, HCA-6G [cytosol] -> ADP [cytosol] + H+ [cytosol] + Pi [cytosol] + Hyocholic acid-6glucuronide, HCA-6G [extracellular]. Glucuronidated bile acid excretion (HCA-6G), encoded by ABCC2 or ABCG2. PMID 10529008, 25210150.
- ATP [cytosol] + H2O [cytosol] + Hyodeoxycholic acid-24glucuronide, HDCA-24G [cytosol] -> ADP [cytosol] + H+ [cytosol] + Pi [cytosol] + Hyodeoxycholic acid-24glucuronide, HDCA-24G [extracellular]. Glucuronidated bile acid excretion (HDCA-24G), encoded by ABCC2 or ABCG2. PMID 10529008, 25210150.
- ATP [cytosol] + H2O [cytosol] + Hyodeoxycholic acid-6glucuronide, HDCA-6G [cytosol] -> ADP [cytosol] + H+ [cytosol] + Pi [cytosol] + Hyodeoxycholic acid-6glucuronide, HDCA-6G [extracellular]. Glucuronidated bile acid excretion (HDCA-6G), encoded by ABCC2 or ABCG2. PMID 10529008, 25210150.
- ATP [cytosol] + H2O [cytosol] + Lithocholic acid-24glucuronide, CDCA-24G [cytosol] -> ADP [cytosol] + H+ [cytosol] + Pi [cytosol] + Lithocholic acid-24glucuronide, CDCA-24G [extracellular]. Glucuronidated bile acid excretion (LCA-24G), encoded by ABCC2 or ABCG2. PMID 10529008, 25210150.
- ATP [cytosol] + H2O [cytosol] + Lithocholic acid-3glucuronide, CDCA-3G [cytosol] -> ADP [cytosol] + H+ [cytosol] + Pi [cytosol] + Lithocholic acid-3glucuronide, CDCA-3G [extracellular]. Glucuronidated bile acid excretion (LCA-3G), encoded by ABCC2 or ABCG2. PMID 10529008, 25210150.
- hyodeoxycholate [cytosol] <-> hyodeoxycholate [endoplasmic reticulum]. Bile salt transport (hyodeoxycholic acid), no gene assigned. PMID 15975683.
- H+ [inner mitochondria] -> H+ [mitochondria]. Htmi, encoded by SLC25A14 or SLC25A27 or UCP2.
- fatty acid-LD-PE pool [cytosol] -> fatty acid-LD-PE pool [extracellular]. HMR_10004, no gene assigned.
- heparan sulfate [Golgi apparatus] -> heparan sulfate [cytosol]. HMR_10021, no gene assigned.
- biomass [cytosol] -> biomass [extracellular]. HMR_10023, no gene assigned.
- CO2 [cytosol] <-> CO2 [mitochondria]. HMR_4922, no gene assigned. PMID 3888072, 911815.
- O2 [cytosol] <-> O2 [peroxisome]. HMR_4900, no gene assigned.
- octanoyl-CoA [cytosol] <-> octanoyl-CoA [peroxisome]. Fatty Acid Intracellular Transport, no gene assigned.
- (4Z,7Z,10Z,13Z,16Z)-docosapentaenoyl-CoA [cytosol] <-> (4Z,7Z,10Z,13Z,16Z)-docosapentaenoyl-CoA [peroxisome]. HMR_2412, no gene assigned.
- nicotinamide [cytosol] <-> nicotinamide [extracellular]. HMR_4969, no gene assigned. PMID 17928533.
- NADP+ [peroxisome] -> NADP+ [cytosol]. HMR_7777, no gene assigned.
- NADPH [cytosol] -> NADPH [peroxisome]. HMR_7779, no gene assigned.
- H+ [cytosol] <-> H+ [nucleus]. HMR 1095, no gene assigned.
- NAD+ [cytosol] <-> NAD+ [mitochondria]. Transport of NAD into Mitochondria, no gene assigned.
- H+ [cytosol] <-> H+ [Golgi apparatus]. HMR_7793, no gene assigned.
- activation-ppara [nucleus] -> activation-ppara [cytosol]. HMR_0025, encoded by ME1 or TRIB3 or HMGCS1 or G0S2 or SLC27A1 or GLIPR1 or RGL1 or TNFRSF21 or TIAM2 or PLIN2 or NPAS2 or TXNRD1. PMID 12505311, 14999402, 19710929, 17604218, 16476485, 18288277, 16503871, 10529898, 11330046.
- activation-ppara [cytosol] -> activation-ppara [nucleus]. HMR_0030, encoded by PDK4 or ABCB4 or FAS or SREBF1 or SCD or PLTP or CBX1 or CPT1A or EHHADH or ACADM or SLC27A1 or FADS2 or PLIN2 or FADS1 or ACSL1 or CPT2 or ACOX1 or ABCA1 or PEX11A or SLC27A4 or GPD1 or ANGPTL4 or FASN or LPL or PNPLA2 or DGAT1 or ACACA. PMID 12505311, 14999402, 19710929, 17604218, 16476485, 18288277, 16503871, 10529898, 11330046.
- decanoic acid [extracellular] <-> decanoic acid [cytosol]. HMR_0179, encoded by FABP3 or SLC27A1 or SLC27A3 or FABP7 or FABP5 or SLC27A4. PMID 12856180, 12883891, 11023036, 1554704, 18021224, 4553030, 793184, 8725559, 8781017, 12739169.
- ATP [cytosol] + decanoic acid [cytosol] + H2O [cytosol] -> ADP [cytosol] + decanoic acid [extracellular] + H+ [cytosol] + Pi [cytosol]. ATP-Binding Cassette (ABC) Tcdb:3.A.1.211.1 (EC 1.3.1.27), encoded by ABCA1. PMID 16858612.
- tridecylic acid [extracellular] -> tridecylic acid [cytosol]. HMR 0191, encoded by FABP3 or SLC27A1 or SLC27A3 or FABP7 or FABP5 or SLC27A4.
- ATP [cytosol] + H2O [cytosol] + tridecylic acid [cytosol] -> ADP [cytosol] + Pi [cytosol] + tridecylic acid [extracellular]. HMR 0194, encoded by ABCA1.
- myristic acid [extracellular] -> myristic acid [cytosol]. HMR_0195, encoded by FABP3 or SLC27A1 or SLC27A3 or FABP7 or FABP5 or SLC27A4. PMID 12856180, 12883891, 11023036, 1554704, 18021224, 4553030, 793184, 8725559, 8781017, 12739169.
- ATP [cytosol] + H2O [cytosol] + myristic acid [cytosol] -> ADP [cytosol] + myristic acid [extracellular] + Pi [cytosol]. HMR_0198, encoded by ABCA1. PMID 16858612.
- ATP [cytosol] + H2O [cytosol] + myristic acid [cytosol] -> ADP [cytosol] + H+ [cytosol] + myristic acid [extracellular] + Pi [cytosol]. ATP-Binding Cassette (ABC) Tcdb:3.A.1.211.1 (EC 2.3.1.86), encoded by ABCA1. PMID 16858612.
- physeteric acid [extracellular] -> physeteric acid [cytosol]. HMR 0208, encoded by FABP3 or SLC27A1 or SLC27A3 or FABP7 or FABP5 or SLC27A4.
- ATP [cytosol] + H2O [cytosol] + physeteric acid [cytosol] -> ADP [cytosol] + physeteric acid [extracellular] + Pi [cytosol]. HMR 0211, encoded by ABCA1.
- pentadecylic acid [extracellular] -> pentadecylic acid [cytosol]. HMR_0212, encoded by FABP3 or SLC27A1 or SLC27A3 or FABP7 or FABP5 or SLC27A4.
- ATP [cytosol] + H2O [cytosol] + pentadecylic acid [cytosol] -> ADP [cytosol] + pentadecylic acid [extracellular] + Pi [cytosol]. HMR 0215, encoded by ABCA1.
- palmitate [extracellular] -> palmitate [cytosol]. HMR_0216, encoded by FABP3 or SLC27A1 or SLC27A3 or FABP7 or FABP5 or SLC27A4. PMID 12883891, 12856180, 11023036, 1554704, 18021224, 4553030, 793184, 8725559, 8781017, 12739169.
- ATP [cytosol] + H2O [cytosol] + palmitate [cytosol] -> ADP [cytosol] + palmitate [extracellular] + Pi [cytosol]. HMR_0224, encoded by ABCA1. PMID 16858612.
- Na+ [extracellular] + palmitate [extracellular] -> Na+ [cytosol] + palmitate [cytosol]. HMR_8939 (EC 6.2.1.-), encoded by SLC27A1 or SLC27A3 or SLC27A4.
- ATP [cytosol] + H2O [cytosol] + palmitate [cytosol] -> ADP [cytosol] + H+ [cytosol] + palmitate [extracellular] + Pi [cytosol]. ATP-Binding Cassette (ABC) Tcdb:3.A.1.211.1 (EC 1.3.3.6), encoded by ABCA1. PMID 16858612.
- ATP [cytosol] + CoA [cytosol] + palmitate [extracellular] -> AMP [cytosol] + palmitoyl-CoA [cytosol] + PPi [cytosol]. Transport of Hexadecanoate (EC 6.2.1.3), encoded by SLC27A4. PMID 10518211, 20086080, 12856180.
- ATP [cytosol] + H2O [cytosol] + palmitoyl-CoA [cytosol] -> ADP [cytosol] + palmitoyl-CoA [peroxisome] + Pi [cytosol]. HMR_3011, encoded by IDH3G or PDZD4 or ABCD1 or SLC6A8 or PNCK or DUSP9 or SSR4 or SRPK3 or BCAP31 or PLXNB3 or L1CAM. PMID 18619829.
- ATP [cytosol] + H2O [cytosol] + palmitoyl-CoA [cytosol] -> ADP [cytosol] + H+ [cytosol] + palmitoyl-CoA [peroxisome] + Pi [cytosol]. Transport of Palmitoylcoa into Peroxisomes, encoded by ABCD1. PMID 18854420, 17039367.
- ATP [cytosol] + H2O [cytosol] + palmitate [cytosol] -> ADP [cytosol] + H+ [cytosol] + palmitate [peroxisome] + Pi [cytosol]. ATP-Binding Cassette (ABC) Tcdb:3.A.1.203.3, encoded by ABCD1. PMID 18619829.
- palmitate [peroxisome] -> palmitate [cytosol]. HMR_9678, no gene assigned.
- palmitolate [extracellular] -> palmitolate [cytosol]. HMR_0225, encoded by FABP3 or SLC27A1 or SLC27A3 or FABP7 or FABP5 or SLC27A4. PMID 12856180, 12883891, 11023036, 1554704, 18021224, 4553030, 793184, 8725559, 8781017, 12739169.
- ATP [cytosol] + H2O [cytosol] + palmitolate [cytosol] -> ADP [cytosol] + palmitolate [extracellular] + Pi [cytosol]. HMR_0231, encoded by ABCA1. PMID 16858612.
- ATP [cytosol] + H2O [cytosol] + palmitolate [cytosol] -> ADP [cytosol] + H+ [cytosol] + palmitolate [extracellular] + Pi [cytosol]. ATP-Binding Cassette (ABC) Tcdb:3.A.1.211.1, encoded by ABCA1. PMID 16858612.
- L-carnitine [mitochondria] + palmitolate [cytosol] <-> L-carnitine [cytosol] + palmitolate [mitochondria]. Transport of Hexadecenoate (N-C16:1) via Carnitine Antiport, Mitochondrial (EC 2.7.1.91), no gene assigned. PMID 22041191.
- L-carnitine [cytosol] <-> L-carnitine [extracellular]. HMR_8676, encoded by SLC22A5.
- L-carnitine [extracellular] + Na+ [extracellular] -> L-carnitine [cytosol] + Na+ [cytosol]. HMR_8677, encoded by SLC22A15 or SLC22A5.
- butyryl-CoA [mitochondria] + L-carnitine [cytosol] <-> butyryl-CoA [cytosol] + L-carnitine [mitochondria]. HMR_0158, encoded by ELOVL5 or PNPLA3 or TAFAZZIN or LPCAT3 or LPGAT1 or MBOAT7 or ESCO1 or MBOAT2 or OXSM or AGPAT3 or SLC33A1 or ELOVL6 or ESCO2 or LPCAT4 or HYAL3 or ELOVL2. PMID 14598172, 6361812, 8132483.
- L-carnitine [cytosol] -> L-carnitine [mitochondria]. HMR_2590, encoded by SLC25A20 or SLC22A5. PMID 10460205, 1296165, 16288981, 17466261, 2199597, 6219439, 6361812, 8353366.
- L-carnitine [cytosol] <-> L-carnitine [peroxisome]. HMR_3026, encoded by SLC22A5. PMID 10460205, 1296165, 16288981, 17466261, 2199597, 6219439, 6361812, 8353366.
- butyryl-CoA + L-carnitine <-> CoA + O-butanoylcarnitine in the peroxisome. Esterification of Butyrylcoa to Butyrylcarnitine for Transport, encoded by CROT. PMID 11356164.
- O-butanoylcarnitine [peroxisome] <-> O-butanoylcarnitine [cytosol]. Transport of Bytyrylcarnitine from Peroxisomes, encoded by SLC25A20.
- O-butanoylcarnitine [cytosol] <-> O-butanoylcarnitine [mitochondria]. Transport of Bytyrylcarnitine into Mitochondrial Matrix, encoded by SLC25A20.
- hexanoyl-CoA + L-carnitine <-> CoA + Hexanoyl Carnitine in the peroxisome. Esterification of Of Hexanoylcoa for Transport into Cytosol, encoded by CROT.
- Hexanoyl Carnitine [peroxisome] <-> Hexanoyl Carnitine [cytosol]. Transport of Hexanoylcarnitine into Cytosol, encoded by SLC25A20.
- L-carnitine [cytosol] <-> L-carnitine [endoplasmic reticulum]. HMR_2777, encoded by SLC22A5. PMID 10460205, 1296165, 16288981, 17466261, 2199597, 6219439, 6361812, 8353366.
- margaric acid [extracellular] -> margaric acid [cytosol]. HMR_0236, encoded by FABP3 or SLC27A1 or SLC27A3 or FABP7 or FABP5 or SLC27A4.
- ATP [cytosol] + H2O [cytosol] + margaric acid [cytosol] -> ADP [cytosol] + margaric acid [extracellular] + Pi [cytosol]. HMR 0239, encoded by ABCA1.
- stearate [extracellular] -> stearate [cytosol]. HMR_0248, encoded by FABP3 or SLC27A1 or SLC27A3 or FABP7 or FABP5 or SLC27A4. PMID 12883891, 12856180, 11023036, 1554704, 18021224, 4553030, 793184, 8725559, 8781017, 12739169.
- ATP [cytosol] + H2O [cytosol] + stearate [cytosol] -> ADP [cytosol] + Pi [cytosol] + stearate [extracellular]. HMR 0253, encoded by ABCA1. PMID 16858612.
- Na+ [extracellular] + stearate [extracellular] -> Na+ [cytosol] + stearate [cytosol]. HMR_8941 (EC 6.2.1.-), encoded by SLC27A1 or SLC27A3 or SLC27A4.
- oleate [extracellular] -> oleate [cytosol]. HMR_0262, encoded by FABP3 or SLC27A1 or SLC27A3 or FABP7 or FABP5 or SLC27A4. PMID 12883891, 12856180, 11023036, 1554704, 18021224, 4553030, 793184, 8725559, 8781017, 12739169.
- ATP [cytosol] + H2O [cytosol] + oleate [cytosol] -> ADP [cytosol] + oleate [extracellular] + Pi [cytosol]. HMR_0265, encoded by ABCA1. PMID 16858612.
- Na+ [extracellular] + oleate [extracellular] -> Na+ [cytosol] + oleate [cytosol]. HMR_8940 (EC 6.2.1.-), encoded by SLC27A1 or SLC27A3 or SLC27A4.
- ATP [cytosol] + H2O [cytosol] + oleate [cytosol] -> ADP [cytosol] + H+ [cytosol] + oleate [extracellular] + Pi [cytosol]. ATP-Binding Cassette (ABC) Tcdb:3.A.1.211.1 (EC 1.3.3.6), encoded by ABCA1. PMID 16858612.
- ATP [cytosol] + CoA [cytosol] + oleate [extracellular] -> AMP [cytosol] + oleoyl-CoA [cytosol] + PPi [cytosol]. Uptake of Octadecenoate, encoded by SLC27A4. PMID 10518211, 20086080, 12856180.
- nonadecylic acid [extracellular] -> nonadecylic acid [cytosol]. HMR 0278, encoded by FABP3 or SLC27A1 or SLC27A3 or FABP7 or FABP5 or SLC27A4.
- ATP [cytosol] + H2O [cytosol] + nonadecylic acid [cytosol] -> ADP [cytosol] + nonadecylic acid [extracellular] + Pi [cytosol]. HMR 0281, encoded by ABCA1.
- mead acid [extracellular] -> mead acid [cytosol]. HMR 0304, encoded by FABP3 or SLC27A1 or SLC27A3 or FABP7 or FABP5 or SLC27A4.
- ATP [cytosol] + H2O [cytosol] + mead acid [cytosol] -> ADP [cytosol] + mead acid [extracellular] + Pi [cytosol]. HMR 0307, encoded by ABCA1.
- tricosanoic acid [extracellular] -> tricosanoic acid [cytosol]. HMR 0326, encoded by FABP3 or SLC27A1 or SLC27A3 or FABP7 or FABP5 or SLC27A4.
- ATP [cytosol] + H2O [cytosol] + tricosanoic acid [cytosol] -> ADP [cytosol] + Pi [cytosol] + tricosanoic acid [extracellular]. HMR 0329, encoded by ABCA1.
- nervonic acid [extracellular] -> nervonic acid [cytosol]. HMR_0336, encoded by FABP3 or SLC27A1 or SLC27A3 or FABP7 or FABP5 or SLC27A4.
- ATP [cytosol] + H2O [cytosol] + nervonic acid [cytosol] -> ADP [cytosol] + nervonic acid [extracellular] + Pi [cytosol]. HMR_0339, encoded by ABCA1.
- Na+ [extracellular] + nervonic acid [extracellular] -> Na+ [cytosol] + nervonic acid [cytosol]. HMR_8947 (EC 6.2.1.-), encoded by SLC27A1 or SLC27A3 or SLC27A4.
- ATP [cytosol] + H2O [cytosol] + nervonic acid [extracellular] -> ADP [cytosol] + H+ [cytosol] + nervonic acid [cytosol] + Pi [cytosol]. Transport of 15-Tetracosenoate, Diffusion, encoded by SLC27A5 or SLC27A1 or SLC27A3 or SLC27A4. PMID 16868315, 17901542, 17495600.
- ximenic acid [extracellular] -> ximenic acid [cytosol]. HMR 0344, encoded by FABP3 or SLC27A1 or SLC27A3 or FABP7 or FABP5 or SLC27A4.
- ATP [cytosol] + H2O [cytosol] + ximenic acid [cytosol] -> ADP [cytosol] + Pi [cytosol] + ximenic acid [extracellular]. HMR 0347, encoded by ABCA1.
- linolenate [extracellular] -> linolenate [cytosol]. HMR_0348, encoded by FABP3 or SLC27A1 or SLC27A3 or FABP7 or FABP5 or SLC27A4. PMID 12883891, 12856180, 11023036, 1554704, 18021224, 4553030, 793184, 8725559, 8781017, 12739169.
- ATP [cytosol] + H2O [cytosol] + linolenate [cytosol] -> ADP [cytosol] + linolenate [extracellular] + Pi [cytosol]. HMR_0351, encoded by ABCA1. PMID 16858612.
- ATP [cytosol] + H2O [cytosol] + linolenate [cytosol] -> ADP [cytosol] + H+ [cytosol] + linolenate [extracellular] + Pi [cytosol]. ATP-Binding Cassette (ABC) Tcdb:3.A.1.211.1, encoded by ABCA1. PMID 16858612.
- stearidonic acid [extracellular] -> stearidonic acid [cytosol]. HMR_0352, encoded by FABP3 or SLC27A1 or SLC27A3 or FABP7 or FABP5 or SLC27A4.
- ATP [cytosol] + H2O [cytosol] + stearidonic acid [cytosol] -> ADP [cytosol] + Pi [cytosol] + stearidonic acid [extracellular]. HMR_0355, encoded by ABCA1.
- ATP [cytosol] + H2O [cytosol] + stearidonic acid [cytosol] -> ADP [cytosol] + H+ [cytosol] + Pi [cytosol] + stearidonic acid [extracellular]. ATP-Binding Cassette (ABC) Tcdb:3.A.1.211.1 (EC 1.3.3.6), encoded by ABCA1. PMID 16858612.
- omega-3-arachidonic acid [extracellular] -> omega-3-arachidonic acid [cytosol]. HMR_0356, encoded by FABP3 or SLC27A1 or SLC27A3 or FABP7 or FABP5 or SLC27A4.
- ATP [cytosol] + H2O [cytosol] + omega-3-arachidonic acid [cytosol] -> ADP [cytosol] + omega-3-arachidonic acid [extracellular] + Pi [cytosol]. HMR 0359, encoded by ABCA1.
- glycerol [cytosol] <-> glycerol [extracellular]. HMR_0444, encoded by AQP3 or AQP7B. PMID 9124577.
- glycerol [extracellular] + H2O [extracellular] <-> glycerol [cytosol] + H2O [cytosol]. Water And Glycerol Transport by Aqp, encoded by AQP3.
- glycerol [cytosol] <-> glycerol [mitochondria]. HMR_0446, no gene assigned. PMID 9124577.
- leukotriene C4 [cytosol] -> leukotriene C4 [extracellular]. HMR_1082, encoded by ABCC1. PMID 2753893, 10064732.
- ATP [cytosol] + H2O [cytosol] + leukotriene C4 [extracellular] -> ADP [cytosol] + H+ [cytosol] + leukotriene C4 [cytosol] + Pi [cytosol]. Leukotriene Transport by ABCa8, encoded by ABCA8.
- ATP [cytosol] + cholesterol [cytosol] + H2O [cytosol] -> ADP [cytosol] + cholesterol [extracellular] + Pi [cytosol]. HMR_1911, encoded by ABCA1. PMID 12663868, 16622704, 17404808.
- inositol [cytosol] <-> inositol [extracellular]. HMR_4861, encoded by SLC2A13. PMID 10785372, 1313850, 1992775, 3085711, 7822436, 8240303.
- H+ [extracellular] + inositol [extracellular] -> H+ [cytosol] + inositol [cytosol]. HMR_9611, encoded by SLC2A13.
- inositol [cytosol] -> inositol [endoplasmic reticulum]. HMR_4860, no gene assigned. PMID 10785372, 1313850, 1992775, 3085711, 7822436, 8240303.
- creatine [cytosol] <-> creatine [extracellular]. HMR_4992, encoded by SLC6A8. PMID 11165387, 12110547, 12145274, 15918910, 3896131, 9386672.
- creatine [extracellular] + 2 Na+ [extracellular] -> creatine [cytosol] + 2 Na+ [cytosol]. HMR_8429, encoded by SLC6A8.
- glucose [cytosol] <-> glucose [extracellular]. HMR_5029, encoded by SLC2A3 or SLC2A1 or SLC2A11 or SLC2A8 or SLC2A6 or SLC2A10. PMID 11780753, 11780754, 11882499, 16314530, 16669350, 9770484.
- glucose [extracellular] + Na+ [extracellular] -> glucose [cytosol] + Na+ [cytosol]. HMR_5450, encoded by SLC5A10. PMID 12748858.
- glucose [cytosol] <-> glucose [Golgi apparatus]. HMR_7675, encoded by SLC2A1.
- glucose [cytosol] <-> glucose [endoplasmic reticulum]. HMR_5027, encoded by SLC2A1. PMID 11780753, 11780754, 11882499, 16314530, 16669350, 9770484.
- ATP [cytosol] + H2O [cytosol] + urate [cytosol] -> ADP [cytosol] + Pi [cytosol] + urate [extracellular]. HMR_5446, encoded by ABCC4. PMID 16586096.
- urate [extracellular] -> urate [cytosol]. HMR_9198, encoded by SLC2A9.
- ATP [cytosol] + H2O [cytosol] + urate [cytosol] -> ADP [cytosol] + H+ [cytosol] + Pi [cytosol] + urate [extracellular]. ATP-Binding Cassette (ABC) Tcdb:3.A.1.208.7 (EC 2.3.1.86), encoded by ABCC4. PMID 16586096.
- H+ [extracellular] + zinc [extracellular] -> H+ [cytosol] + zinc [cytosol]. HMR_5989, encoded by SLC7A6 or SLC39A14 or SLC11A2 or SLC39A8 or SLC39A6 or SLC39A3 or SLC39A1 or SLC39A4 or SLC39A10. PMID 14530970.
- zinc [cytosol] -> zinc [extracellular]. HMR_6370, encoded by SLC30A1. PMID 12748859.
- prostaglandin E1 [extracellular] -> prostaglandin E1 [cytosol]. HMR_6268, encoded by SLCO3A1. PMID 12883891, 12856180, 11023036, 1554704, 18021224, 4553030, 793184, 8725559, 8781017, 12739169.
- ATP [cytosol] + H2O [cytosol] + prostaglandin E1 [cytosol] -> ADP [cytosol] + Pi [cytosol] + prostaglandin E1 [extracellular]. HMR_8934, encoded by ABCC4.
- ATP [cytosol] + H2O [cytosol] + prostaglandin E1 [cytosol] -> ADP [cytosol] + H+ [cytosol] + Pi [cytosol] + prostaglandin E1 [extracellular]. Prostaglandine E1 Transport (ATP-Dependent) (EC 2.8.2.2), encoded by ABCC4. PMID 11447229, 12637526, 12835412.
- ATP [cytosol] + H2O [cytosol] + sulfotaurolithocholate [cytosol] -> ADP [cytosol] + Pi [cytosol] + sulfotaurolithocholate [extracellular]. HMR_6392, encoded by ABCC1. PMID 17404808.
- Na+ [extracellular] + sulfotaurolithocholate [extracellular] -> Na+ [cytosol] + sulfotaurolithocholate [cytosol]. HMR 9621, encoded by SLC10A6.
- ATP [cytosol] + H2O [cytosol] + sulfotaurolithocholate [cytosol] -> ADP [cytosol] + H+ [cytosol] + Pi [cytosol] + sulfotaurolithocholate [extracellular]. ATP-Binding Cassette (ABC) Tcdb:3.A.1.208.8, encoded by ABCC1. PMID 17404808.
- ATP [cytosol] + 2 Ca2+ [cytosol] + H2O [cytosol] -> ADP [cytosol] + 2 Ca2+ [extracellular] + Pi [cytosol]. HMR_7629 (EC 3.6.3.8), encoded by ATP2C1 or ATP2B4 or ATP2B1 or ATP2A3 or ATP2A2 or ATP2A1.
- Ca2+ [extracellular] + 4 Na+ [cytosol] + NH4+ [extracellular] <-> Ca2+ [cytosol] + 4 Na+ [extracellular] + NH4+ [cytosol]. Na+/Ca2+-NH4+ Antiport, encoded by SLC24A1. PMID 10484410, 10662833, 11294880, 12379639, 14770312, 9478004.
- Ca2+ [cytosol] + K+ [cytosol] + 4 Na+ [extracellular] -> Ca2+ [extracellular] + K+ [extracellular] + 4 Na+ [cytosol]. HMR_7631, encoded by SLC24A1 or SLC24A5.
- Ca2+ [cytosol] + 4 Na+ [extracellular] + NH3 [cytosol] -> Ca2+ [extracellular] + 4 Na+ [cytosol] + NH3 [extracellular]. HMR_7632, encoded by SLC24A1.
- ATP [cytosol] + Ca2+ [cytosol] + H2O [cytosol] -> ADP [cytosol] + Ca2+ [extracellular] + H+ [extracellular] + Pi [cytosol]. Ca ATPase (EC 3.6.3.6), encoded by ATP2B4 or ATP2B1. PMID 7876199, 8396145.
- acetone [extracellular] + H+ [extracellular] -> acetone [cytosol] + H+ [cytosol]. HMR_8364, encoded by SLC16A3 or SLC16A1.
- acetone [cytosol] + H+ [inner mitochondria] -> acetone [mitochondria] + H+ [mitochondria]. HMR_8365, encoded by SLC16A1.
- acetone [mitochondria] -> acetone [extracellular]. Free Diffusion, no gene assigned. PMID 4358819.
- D-proline [extracellular] + H+ [extracellular] -> D-proline [cytosol] + H+ [cytosol]. HMR_8929, encoded by SLC36A1.
- D-proline [cytosol] <-> D-proline [extracellular]. D-Proline Transport, Extracellular, no gene assigned.
- cholesterol [lysosome] <-> cholesterol [mitochondria]. HMR_5046, encoded by STARD3.
- 2-oxobutyrate [cytosol] + H+ [cytosol] -> 2-oxobutyrate [mitochondria] + H+ [mitochondria]. HMR_5348, encoded by SLC16A6 or SLC16A3 or SLC16A1 or SLC16A4 or SLC16A5. PMID 12107270, 12739169, 12829793, 17245649, 18375207, 8476015, 8557697, 9786900.
- 2-oxobutyrate [mitochondria] + H+ [inner mitochondria] -> 2-oxobutyrate [cytosol] + H+ [mitochondria]. HMR_5349, encoded by SLC16A6 or SLC16A3 or SLC16A1 or SLC16A4 or SLC16A5. PMID 17603022, 6240978, 7876265.
- ATP [mitochondria] + dADP [cytosol] -> ATP [cytosol] + dADP [mitochondria]. HMR_6332, encoded by SLC25A19. PMID 14598172.
- dADP [mitochondria] + dCDP [cytosol] <-> dADP [cytosol] + dCDP [mitochondria]. HMR_7804, encoded by SLC25A19.
- ADP [mitochondria] + dADP [cytosol] -> ADP [cytosol] + dADP [mitochondria]. HMR_6335, encoded by SLC25A19. PMID 14598172.
- dADP [mitochondria] + dGDP [cytosol] <-> dADP [cytosol] + dGDP [mitochondria]. HMR_7806, encoded by SLC25A19.
- dADP [cytosol] + dUDP [mitochondria] <-> dADP [mitochondria] + dUDP [cytosol]. HMR_7812, encoded by SLC25A19.
- dADP [cytosol] + dTDP [mitochondria] <-> dADP [mitochondria] + dTDP [cytosol]. HMR_7820, encoded by SLC25A19.
- dADP [mitochondria] + dUTP [cytosol] -> dADP [cytosol] + dUTP [mitochondria]. HMR_7831, encoded by SLC25A19.
- dADP [mitochondria] + dTTP [cytosol] -> dADP [cytosol] + dTTP [mitochondria]. HMR_7838, encoded by SLC25A19.
- dADP [mitochondria] + dCTP [cytosol] -> dADP [cytosol] + dCTP [mitochondria]. HMR_7844, encoded by SLC25A19.
- dADP [mitochondria] + dGTP [cytosol] -> dADP [cytosol] + dGTP [mitochondria]. HMR_7847, encoded by SLC25A19.
- dADP [mitochondria] + dATP [cytosol] -> dADP [cytosol] + dATP [mitochondria]. HMR_7854, encoded by SLC25A19.
- dTDP [cytosol] + dUDP [mitochondria] <-> dTDP [mitochondria] + dUDP [cytosol]. HMR_7808, encoded by SLC25A19.
- dGDP [cytosol] + dTDP [mitochondria] <-> dGDP [mitochondria] + dTDP [cytosol]. HMR_7818, encoded by SLC25A19.
- dGDP [cytosol] + dUDP [mitochondria] <-> dGDP [mitochondria] + dUDP [cytosol]. HMR_7810, encoded by SLC25A19.
- dCDP [mitochondria] + dGDP [cytosol] <-> dCDP [cytosol] + dGDP [mitochondria]. HMR_7824, encoded by SLC25A19.
- dCDP [cytosol] + dUDP [mitochondria] <-> dCDP [mitochondria] + dUDP [cytosol]. HMR_7814, encoded by SLC25A19.
- dCDP [cytosol] + dTDP [mitochondria] <-> dCDP [mitochondria] + dTDP [cytosol]. HMR_7822, encoded by SLC25A19.
- dATP [cytosol] + dCDP [mitochondria] -> dATP [mitochondria] + dCDP [cytosol]. HMR_7830, encoded by SLC25A19.
- ADP [mitochondria] + dCDP [cytosol] -> ADP [cytosol] + dCDP [mitochondria]. HMR_7825, encoded by SLC25A19.
- dCDP [mitochondria] + dUTP [cytosol] -> dCDP [cytosol] + dUTP [mitochondria]. HMR_7832, encoded by SLC25A19.
- ATP [mitochondria] + dCDP [cytosol] -> ATP [cytosol] + dCDP [mitochondria]. HMR_7826, encoded by SLC25A19.
- dCDP [mitochondria] + dTTP [cytosol] -> dCDP [cytosol] + dTTP [mitochondria]. HMR_7840, encoded by SLC25A19.
- dCDP [mitochondria] + dCTP [cytosol] -> dCDP [cytosol] + dCTP [mitochondria]. HMR_7841, encoded by SLC25A19.
- dCDP [mitochondria] + dGTP [cytosol] -> dCDP [cytosol] + dGTP [mitochondria]. HMR_7852, encoded by SLC25A19.
- ATP [mitochondria] + dTDP [cytosol] -> ATP [cytosol] + dTDP [mitochondria]. HMR_7815, encoded by SLC25A19.
- dTDP [mitochondria] + dUTP [cytosol] -> dTDP [cytosol] + dUTP [mitochondria]. HMR_7827, encoded by SLC25A19.
- ADP [mitochondria] + dTDP [cytosol] -> ADP [cytosol] + dTDP [mitochondria]. HMR_7816, encoded by SLC25A19.
- dTDP [mitochondria] + dTTP [cytosol] -> dTDP [cytosol] + dTTP [mitochondria]. HMR_7836, encoded by SLC25A19.
- dATP [cytosol] + dTDP [mitochondria] -> dATP [mitochondria] + dTDP [cytosol]. HMR_7848, encoded by SLC25A19.
- dGTP [cytosol] + dTDP [mitochondria] -> dGTP [mitochondria] + dTDP [cytosol]. HMR_7850, encoded by SLC25A19.
- ATP [mitochondria] + dUDP [cytosol] -> ATP [cytosol] + dUDP [mitochondria]. HMR_6334, encoded by SLC25A19. PMID 14598172.
- dUDP [mitochondria] + dUTP [cytosol] -> dUDP [cytosol] + dUTP [mitochondria]. HMR_7828, encoded by SLC25A19.
- ADP [mitochondria] + dUDP [cytosol] -> ADP [cytosol] + dUDP [mitochondria]. HMR_6337, encoded by SLC25A19. PMID 14598172.
- dTTP [cytosol] + dUDP [mitochondria] -> dTTP [mitochondria] + dUDP [cytosol]. HMR_7835, encoded by SLC25A19.
- dATP [cytosol] + dUDP [mitochondria] -> dATP [mitochondria] + dUDP [cytosol]. HMR_7839, encoded by SLC25A19.
- dCTP [cytosol] + dUDP [mitochondria] -> dCTP [mitochondria] + dUDP [cytosol]. HMR_7842, encoded by SLC25A19.
- dGTP [cytosol] + dUDP [mitochondria] -> dGTP [mitochondria] + dUDP [cytosol]. HMR_7849, encoded by SLC25A19.
- dGDP [mitochondria] + dUTP [cytosol] -> dGDP [cytosol] + dUTP [mitochondria]. HMR_7829, encoded by SLC25A19.
- ATP [mitochondria] + dGDP [cytosol] -> ATP [cytosol] + dGDP [mitochondria]. HMR_6333, encoded by SLC25A19. PMID 14598172.
- dGDP [mitochondria] + dTTP [cytosol] -> dGDP [cytosol] + dTTP [mitochondria]. HMR_7837, encoded by SLC25A19.
- ADP [mitochondria] + dGDP [cytosol] -> ADP [cytosol] + dGDP [mitochondria]. HMR_6336, encoded by SLC25A19. PMID 14598172.
- dCTP [cytosol] + dGDP [mitochondria] -> dCTP [mitochondria] + dGDP [cytosol]. HMR_7843, encoded by SLC25A19.
- dGDP [mitochondria] + dGTP [cytosol] -> dGDP [cytosol] + dGTP [mitochondria]. HMR_7851, encoded by SLC25A19.
- dATP [cytosol] + dGDP [mitochondria] -> dATP [mitochondria] + dGDP [cytosol]. HMR_7853, encoded by SLC25A19.
- cholesterol [cytosol] <-> cholesterol [lysosome]. HMR_1917, encoded by HDLBP or NPC1.
- cholesterol [cytosol] <-> cholesterol [Golgi apparatus]. HMR 1916, encoded by HDLBP or NPC1.
- ATP [cytosol] + cholesterol [Golgi apparatus] + H2O [cytosol] -> ADP [cytosol] + cholesterol [cytosol] + Pi [cytosol]. HMR_8661, encoded by ABCA1.
- ATP [cytosol] + cholesterol [cytosol] + H2O [cytosol] -> ADP [cytosol] + cholesterol [extracellular] + H+ [cytosol] + Pi [cytosol]. Cholesterol Efflux (ATP Depedent), encoded by ABCA1. PMID 10655069, 12600718.

Subsystem: Transport reactions